Metabolic pathways - Acetobacter orientalis (part 6 of 6)
KEGG pathway aot01100
Organism: Acetobacter orientalis (Prokaryotes > Bacteria > Alphaproteobacteria > Acetobacter)
Projected from a reference pathway through KEGG orthologs, so not all of it need apply to this organism.

## Further reactions
* D-Gluconic acid <=> 6-Phospho-D-gluconate. ATP + D-Gluconic acid <=> ADP + 6-Phospho-D-gluconate (R01737, EC 2.7.1.12). Catalysed by gluconokinase: AcetOri_orf01946.
* Tryptamine <=> Indole-3-acetaldehyde. Tryptamine + H2O + Oxygen <=> Indole-3-acetaldehyde + Ammonia + Hydrogen peroxide (R02173, EC 1.4.3.4). Catalysed by monoamine oxidase: AcetOri_orf02412.
* dTTP <=> dTMP. dTTP + H2O <=> dTMP + Diphosphate (R11323, EC 3.6.1.9, 3.6.1.-). Catalysed by nucleoside triphosphate diphosphatase: AcetOri_orf03589; nucleoside triphosphate pyrophosphatase: AcetOri_orf03028, AcetOri_orf04375.
* 7,8-Diaminononanoate <=> 8-Amino-7-(carboxyamino)nonanoate. 7,8-Diaminononanoate + CO2 <=> 8-Amino-7-(carboxyamino)nonanoate (R12933, EC 6.3.3.3). Catalysed by dethiobiotin synthetase: AcetOri_orf00232.
* Biotin <=> Biotinyl-5'-AMP. ATP + Biotin <=> Diphosphate + Biotinyl-5'-AMP (R01074, EC 6.3.4.15). Catalysed by BirA family transcriptional regulator, biotin operon repressor / biotin---[acetyl-CoA-carboxylase] ligase: AcetOri_orf01006.
* Biotinyl-5'-AMP <=> Holo-[carboxylase]. Biotinyl-5'-AMP + Apo-[carboxylase] <=> AMP + Holo-[carboxylase] (R05145, EC 6.3.4.15). Catalysed by BirA family transcriptional regulator, biotin operon repressor / biotin---[acetyl-CoA-carboxylase] ligase: AcetOri_orf01006.
* Allantoate <=> (S)-Ureidoglycine. Allantoate + H2O <=> (S)-Ureidoglycine + Ammonia + CO2 (R02423, EC 3.5.3.9). Catalysed by allantoate deiminase: AcetOri_orf02526.
* Urea <=> Urea-1-carboxylate. ATP + Urea + HCO3- <=> ADP + Orthophosphate + Urea-1-carboxylate (R00774, EC 6.3.4.6). Catalysed by urea/guanidine carboxylase: AcetOri_orf04249.
* Urea-1-carboxylate <=> CO2. Urea-1-carboxylate + H2O <=> 2 CO2 + 2 Ammonia (R00005, EC 3.5.1.54). Catalysed by allophanate hydrolase: AcetOri_orf04250.
* Urea <=> HCO3-. Urea + 2 H2O <=> HCO3- + 2 Ammonia (R13420, EC 3.5.1.5). Catalysed by urease subunit alpha: AcetOri_orf00952; urease subunit beta: AcetOri_orf00954; urease subunit gamma: AcetOri_orf00955.
* HCO3- <=> CO2. HCO3- + H+ <=> CO2 + H2O (R10092, EC 4.2.1.1). Catalysed by carbonic anhydrase: AcetOri_orf01752.
* (S)-Ureidoglycine <=> Glycine. (S)-Ureidoglycine + Glyoxylate <=> Glycine + Oxalureate (R10908, EC 2.6.1.112). Catalysed by (S)-ureidoglycine---glyoxylate transaminase: AcetOri_orf02525.
* Tyramine <=> 4-Hydroxyphenylacetaldehyde. Tyramine + H2O + Oxygen <=> 4-Hydroxyphenylacetaldehyde + Ammonia + Hydrogen peroxide (R02382, EC 1.4.3.4). Catalysed by monoamine oxidase: AcetOri_orf02412.
* Reduced FMN <=> Dimethylbenzimidazole. Reduced FMN + Oxygen <=> Dimethylbenzimidazole + D-Erythrose 4-phosphate + H2O (R09083, EC 1.13.11.79). Catalysed by 5,6-dimethylbenzimidazole synthase: AcetOri_orf03973.
* S-(Hydroxymethyl)glutathione <=> S-Formylglutathione. S-(Hydroxymethyl)glutathione + NAD+ <=> S-Formylglutathione + NADH + H+ (R06983, EC 1.1.1.284). Catalysed by S-(hydroxymethyl)glutathione dehydrogenase / alcohol dehydrogenase: AcetOri_orf03317.
* S-Formylglutathione <=> Formate. S-Formylglutathione + H2O <=> Formate + Glutathione (R00527, EC 3.1.2.12). Catalysed by S-formylglutathione hydrolase: AcetOri_orf00052.
* Molybdoenzyme molybdenum cofactor <=> Guanylyl molybdenum cofactor. Molybdoenzyme molybdenum cofactor + GTP <=> Guanylyl molybdenum cofactor + Diphosphate (R11581, EC 2.7.7.77). Catalysed by molybdenum cofactor guanylyltransferase: AcetOri_orf03428.
* Molybdoenzyme molybdenum cofactor <=> Cytidylyl molybdenum cofactor. Molybdoenzyme molybdenum cofactor + CTP <=> Cytidylyl molybdenum cofactor + Diphosphate (R11582, EC 2.7.7.76). Catalysed by molybdenum cofactor cytidylyltransferase: AcetOri_orf03575.
* Dopamine <=> 3,4-Dihydroxyphenylacetaldehyde. Dopamine + H2O + Oxygen <=> 3,4-Dihydroxyphenylacetaldehyde + Ammonia + Hydrogen peroxide (R04300, EC 1.4.3.4). Catalysed by monoamine oxidase: AcetOri_orf02412.
* 3-Methoxytyramine <=> 3-Methoxy-4-hydroxyphenylacetaldehyde. 3-Methoxytyramine + H2O + Oxygen <=> 3-Methoxy-4-hydroxyphenylacetaldehyde + Hydrogen peroxide + Ammonia (R04890, EC 1.4.3.4). Catalysed by monoamine oxidase: AcetOri_orf02412.
* Propanoate <=> Propanoyl-CoA. ATP + Propanoate + CoA <=> AMP + Diphosphate + Propanoyl-CoA (R00925, EC 6.2.1.1, 6.2.1.17). Catalysed by acetyl-CoA synthetase: AcetOri_orf00623, AcetOri_orf01630; propionyl-CoA synthetase: AcetOri_orf00644.
* Propanoate <=> Propanoyl phosphate. ATP + Propanoate <=> ADP + Propanoyl phosphate (R01353, EC 2.7.2.1). Catalysed by acetate kinase: AcetOri_orf03707.
* myo-Inositol 4-phosphate <=> myo-Inositol. myo-Inositol 4-phosphate + H2O <=> myo-Inositol + Orthophosphate (R01186, EC 3.1.3.25). Catalysed by myo-inositol-1(or 4)-monophosphatase: AcetOri_orf00378, AcetOri_orf01270.
* L-Noradrenaline <=> 3,4-Dihydroxymandelaldehyde. L-Noradrenaline + H2O + Oxygen <=> 3,4-Dihydroxymandelaldehyde + Ammonia + Hydrogen peroxide (R02532, EC 1.4.3.4). Catalysed by monoamine oxidase: AcetOri_orf02412.
* 3,4-Dihydroxymandelaldehyde <=> L-Adrenaline. L-Adrenaline + H2O + Oxygen <=> 3,4-Dihydroxymandelaldehyde + Methylamine + Hydrogen peroxide (R02919, EC 1.4.3.4). Catalysed by monoamine oxidase: AcetOri_orf02412.
* L-Metanephrine <=> 3-Methoxy-4-hydroxyphenylglycolaldehyde. L-Metanephrine + H2O + Oxygen <=> 3-Methoxy-4-hydroxyphenylglycolaldehyde + Hydrogen peroxide + Methylamine (R04894, EC 1.4.3.4). Catalysed by monoamine oxidase: AcetOri_orf02412.
* 3,4-Dihydroxymandelaldehyde <=> 3,4-Dihydroxyphenylethyleneglycol. 3,4-Dihydroxyphenylethyleneglycol + NAD+ <=> 3,4-Dihydroxymandelaldehyde + NADH + H+ (R04880, EC 1.1.1.1). Catalysed by S-(hydroxymethyl)glutathione dehydrogenase / alcohol dehydrogenase: AcetOri_orf03317.
* L-Normetanephrine <=> 3-Methoxy-4-hydroxyphenylglycolaldehyde. L-Normetanephrine + H2O + Oxygen <=> 3-Methoxy-4-hydroxyphenylglycolaldehyde + Ammonia + Hydrogen peroxide (R04893, EC 1.4.3.4). Catalysed by monoamine oxidase: AcetOri_orf02412.
* Creatinine <=> Creatine. Creatinine + H2O <=> Creatine (R01884, EC 3.5.2.10). Catalysed by creatinine amidohydrolase: AcetOri_orf03039, AcetOri_orf03069.
* L-Glutamate 5-semialdehyde <=> L-Glutamate. L-Glutamate 5-semialdehyde + NAD+ + H2O <=> L-Glutamate + NADH + H+ (R00245, EC 1.2.1.88). Catalysed by RHH-type transcriptional regulator, proline utilization regulon repressor / proline dehydrogenase / delta 1-pyrroline-5-carboxylate dehydrogenase: AcetOri_orf01640.
* 3'-Phosphoadenylyl sulfate <=> Adenylyl sulfate. 3'-Phosphoadenylyl sulfate + H2O <=> Adenylyl sulfate + Orthophosphate (R00508, EC 3.1.3.7). Catalysed by 3'(2'), 5'-bisphosphate nucleotidase: AcetOri_orf01612.
* sn-Glycerol 3-phosphate <=> Glycerone phosphate. sn-Glycerol 3-phosphate + NAD+ <=> Glycerone phosphate + NADH + H+ (R00842, EC 1.1.1.94). Catalysed by glycerol-3-phosphate dehydrogenase (NAD(P)+): AcetOri_orf02025.
* sn-Glycerol 3-phosphate <=> Glycerone phosphate. sn-Glycerol 3-phosphate + NADP+ <=> Glycerone phosphate + NADPH + H+ (R00844, EC 1.1.1.94). Catalysed by glycerol-3-phosphate dehydrogenase (NAD(P)+): AcetOri_orf02025.
* sn-Glycerol 3-phosphate <=> Glycerol. ATP + Glycerol <=> ADP + sn-Glycerol 3-phosphate (R00847, EC 2.7.1.30). Catalysed by glycerol kinase: AcetOri_orf00497.
* sn-Glycerol 3-phosphate <=> Glycerone phosphate. sn-Glycerol 3-phosphate + FAD <=> Glycerone phosphate + FADH2 (R00848, EC 1.1.5.3). Catalysed by glycerol-3-phosphate dehydrogenase: AcetOri_orf00499.
* sn-Glycerol 3-phosphate <=> 1-Acyl-sn-glycerol 3-phosphate. Acyl phosphate + sn-Glycerol 3-phosphate <=> 1-Acyl-sn-glycerol 3-phosphate + Orthophosphate (R12241, EC 2.3.1.275). Catalysed by acyl phosphate:glycerol-3-phosphate acyltransferase: AcetOri_orf01526.
* 3-(Methylthio)propanoate <=> 1,2-Dihydroxy-5-(methylthio)pent-1-en-3-one. 1,2-Dihydroxy-5-(methylthio)pent-1-en-3-one + Oxygen <=> 3-(Methylthio)propanoate + Formate + CO (R07363, EC 1.13.11.53). Catalysed by 1,2-dihydroxy-3-keto-5-methylthiopentene dioxygenase: AcetOri_orf01574.
* Globotriaosylceramide <=> Globoside. H2O + Globoside <=> N-Acetyl-D-galactosamine + Globotriaosylceramide (R05963, EC 3.2.1.52). Catalysed by hexosaminidase: AcetOri_orf04186.
* GM3 <=> GM2. GM2 + H2O <=> GM3 + N-Acetyl-D-galactosamine (R06004, EC 3.2.1.52). Catalysed by hexosaminidase: AcetOri_orf04186.
* CDP-diacylglycerol <=> Phosphatidylglycerophosphate. CDP-diacylglycerol + sn-Glycerol 3-phosphate <=> CMP + Phosphatidylglycerophosphate (R01801, EC 2.7.8.5). Catalysed by CDP-diacylglycerol---glycerol-3-phosphate 3-phosphatidyltransferase: AcetOri_orf00222.
* Cardiolipin <=> Phosphatidylglycerol. 2 Phosphatidylglycerol <=> Cardiolipin + Glycerol (R07390, EC 2.7.8.-). Catalysed by cardiolipin synthase A/B: AcetOri_orf00420.
* D-Glucose 6-phosphate <=> D-Fructose 6-phosphate (R00771, EC 5.3.1.9). Catalysed by transaldolase / glucose-6-phosphate isomerase: AcetOri_orf01936.
* D-Ornithine <=> 5-Amino-2-oxopentanoic acid. D-Ornithine + 2-Oxo acid <=> 5-Amino-2-oxopentanoic acid + D-Amino acid (R02459, EC 2.6.1.21). Catalysed by D-alanine transaminase: AcetOri_orf03697.
* Lactosylceramide sulfate <=> Gangliotriaosylceramide-II3 sulfate. Gangliotriaosylceramide-II3 sulfate + H2O <=> Lactosylceramide sulfate + N-Acetyl-D-galactosamine (R12963, EC 3.2.1.52). Catalysed by hexosaminidase: AcetOri_orf04186.
* Glutathione <=> Cys-Gly. Glutathione + H2O <=> Cys-Gly + L-Glutamate (R00494, EC 3.4.19.13). Catalysed by gamma-glutamyltranspeptidase / glutathione hydrolase: AcetOri_orf02259, AcetOri_orf03097, AcetOri_orf04120.
* Cys-Gly <=> Glycine + L-Cysteine. Cys-Gly + H2O <=> L-Cysteine + Glycine (R00899, EC 3.4.11.1). Catalysed by leucyl aminopeptidase: AcetOri_orf01611, AcetOri_orf03246.
* Glutathione <=> (5-L-Glutamyl)-L-amino acid. Glutathione + L-Amino acid <=> Cys-Gly + (5-L-Glutamyl)-L-amino acid (R01262, EC 2.3.2.2). Catalysed by gamma-glutamyltranspeptidase / glutathione hydrolase: AcetOri_orf02259, AcetOri_orf03097, AcetOri_orf04120.
* Glutathione <=> R-S-Glutathione. RX + Glutathione <=> Halide + R-S-Glutathione (R03522, EC 2.5.1.18). Catalysed by glutathione S-transferase: AcetOri_orf00752, AcetOri_orf01262, AcetOri_orf02842.
* R-S-Glutathione <=> R-S-Cysteinylglycine. R-S-Glutathione + H2O <=> R-S-Cysteinylglycine + L-Glutamate (R03916, EC 2.3.2.2). Catalysed by gamma-glutamyltranspeptidase / glutathione hydrolase: AcetOri_orf02259, AcetOri_orf03097, AcetOri_orf04120.
* R-S-Cysteinylglycine <=> S-Substituted L-cysteine. R-S-Cysteinylglycine + H2O <=> S-Substituted L-cysteine + Glycine (R04951, EC 3.4.11.1). Catalysed by leucyl aminopeptidase: AcetOri_orf01611, AcetOri_orf03246.
* Glutathione disulfide <=> Glutathione. 2 Glutathione + NADP+ <=> Glutathione disulfide + NADPH + H+ (R00115, EC 1.8.1.7). Catalysed by glutathione reductase (NADPH): AcetOri_orf03270.
* Glutathione disulfide <=> Glutathione. Hydrogen peroxide + 2 Glutathione <=> Glutathione disulfide + 2 H2O (R00274, EC 1.11.1.9). Catalysed by glutathione peroxidase: AcetOri_orf00994.
* Nitroalkane <=> Nitrite. Ethylnitronate + Oxygen + Reduced FMN <=> Acetaldehyde + Nitrite + FMN + H2O (R00025, EC 1.13.12.16). Catalysed by nitronate monooxygenase: AcetOri_orf04956.
* Peptide <=> L-Proline. Peptide + H2O <=> L-Proline + Peptide (R00135, EC 3.4.11.5). Catalysed by proline iminopeptidase: AcetOri_orf01309.
* L-Asparagine <=> L-Aspartate. L-Asparagine + H2O <=> L-Aspartate + Ammonia (R00485, EC 3.5.1.1). Catalysed by L-asparaginase: AcetOri_orf00811.
* Nitrile <=> Ammonia. Nitrile + 2 H2O <=> Carboxylate + Ammonia (R00540, EC 3.5.5.1). Catalysed by nitrilase: AcetOri_orf00637, AcetOri_orf04209.
* L-Asparagine <=> L-Aspartate. ATP + L-Aspartate + L-Glutamine + H2O <=> AMP + Diphosphate + L-Asparagine + L-Glutamate (R00578, EC 6.3.5.4). Catalysed by asparagine synthase (glutamine-hydrolysing): AcetOri_orf01202.
* ITP <=> IMP. ITP + H2O <=> IMP + Diphosphate (R00720, EC 3.6.1.66). Catalysed by XTP/dITP diphosphohydrolase: AcetOri_orf03148; nucleoside triphosphate diphosphatase: AcetOri_orf03589.
* ITP <=> IDP. ATP + IDP <=> ADP + ITP (R00722, EC 2.7.4.6). Catalysed by nucleoside-diphosphate kinase: AcetOri_orf04539.
* Ethanol <=> Acetaldehyde. Ethanol + NADP+ <=> Acetaldehyde + NADPH + H+ (R00746, EC 1.1.1.2). Catalysed by alcohol dehydrogenase (NADP+): AcetOri_orf01272.
* Ethanol <=> Acetaldehyde. Ethanol + NAD+ <=> Acetaldehyde + NADH + H+ (R00754, EC 1.1.1.1). Catalysed by S-(hydroxymethyl)glutathione dehydrogenase / alcohol dehydrogenase: AcetOri_orf03317.
* 2-(alpha-Hydroxyethyl)thiamine diphosphate <=> Acetaldehyde. Acetaldehyde + Thiamin diphosphate <=> 2-(alpha-Hydroxyethyl)thiamine diphosphate (R00755, EC 4.1.1.1). Catalysed by pyruvate decarboxylase: AcetOri_orf04110.
* Mannitol <=> D-Fructose. Mannitol + NAD+ <=> D-Fructose + NADH + H+ (R00868, EC 1.1.1.67). Catalysed by mannitol 2-dehydrogenase: AcetOri_orf00089.
* Dolichyl phosphate D-mannose <=> GDP-mannose + Dolichyl phosphate. GDP-mannose + Dolichyl phosphate <=> GDP + Dolichyl phosphate D-mannose (R01009, EC 2.4.1.83). Catalysed by dolichol-phosphate mannosyltransferase: AcetOri_orf04183.
* Acyl-[acyl-carrier protein] <=> trans-2,3-Dehydroacyl-[acyl-carrier protein]. Acyl-[acyl-carrier protein] + NADP+ <=> trans-2,3-Dehydroacyl-[acyl-carrier protein] + NADPH + H+ (R01404, EC 1.3.1.10). Catalysed by enoyl-[acyl-carrier protein] reductase I: AcetOri_orf00342.
* Cob(I)alamin <=> Cobamide coenzyme. ATP + Cob(I)alamin <=> Triphosphate + Cobamide coenzyme (R01492, EC 2.5.1.17). Catalysed by cob(I)alamin adenosyltransferase: AcetOri_orf01621; cob(I)alamin adenosyltransferase: AcetOri_orf03956.
* Pyridoxal <=> Pyridoxamine. Pyridoxamine + H2O + Oxygen <=> Pyridoxal + Ammonia + Hydrogen peroxide (R01710, EC 1.4.3.5). Catalysed by pyridoxamine 5'-phosphate oxidase: AcetOri_orf00341.
* Pyridoxal <=> Pyridoxine. Pyridoxine + Oxygen <=> Pyridoxal + Hydrogen peroxide (R01711, EC 1.4.3.5). Catalysed by pyridoxamine 5'-phosphate oxidase: AcetOri_orf00341.
* (R)-S-Lactoylglutathione <=> (R)-Lactate. (R)-S-Lactoylglutathione + H2O <=> Glutathione + (R)-Lactate (R01736, EC 3.1.2.6). Catalysed by hydroxyacylglutathione hydrolase: AcetOri_orf01472, AcetOri_orf03580.
* 2-Keto-D-gluconic acid <=> D-Gluconic acid. D-Gluconic acid + FAD <=> 2-Keto-D-gluconic acid + FADH2 (R01741, EC 1.1.99.3). Catalysed by gluconate 2-dehydrogenase alpha chain: AcetOri_orf03919; gluconate 2-dehydrogenase gamma chain: AcetOri_orf03921.
* O-Acetyl-L-homoserine <=> L-Homoserine. Acetyl-CoA + L-Homoserine <=> CoA + O-Acetyl-L-homoserine (R01776, EC 2.3.1.31). Catalysed by homoserine O-acetyltransferase/O-succinyltransferase: AcetOri_orf01762.
* Quinate <=> 3-Dehydroquinate. Quinate + PQQ <=> PQQH2 + 3-Dehydroquinate (R01873, EC 1.1.5.8). Catalysed by quinate dehydrogenase (quinone): AcetOri_orf04113.
* N-Methylhistamine <=> Methylimidazole acetaldehyde. N-Methylhistamine + H2O + Oxygen <=> Methylimidazole acetaldehyde + Ammonia + Hydrogen peroxide (R04674, EC 1.4.3.4). Catalysed by monoamine oxidase: AcetOri_orf02412.
* (S)-Lactaldehyde <=> (S)-Lactate. (S)-Lactaldehyde + NAD+ + H2O <=> (S)-Lactate + NADH + H+ (R01446, EC 1.2.1.22). Catalysed by lactaldehyde dehydrogenase / glycolaldehyde dehydrogenase: AcetOri_orf03045.
* Nicotinamide D-ribonucleotide <=> NAD+. NAD+ + H2O <=> AMP + Nicotinamide D-ribonucleotide (R00103, EC 3.6.1.9). Catalysed by nucleoside triphosphate diphosphatase: AcetOri_orf03589.
* Nicotinamide D-ribonucleotide <=> NAD+. ATP + Nicotinamide D-ribonucleotide <=> Diphosphate + NAD+ (R00137, EC 2.7.7.18). Catalysed by nicotinate-nucleotide adenylyltransferase: AcetOri_orf02101.
* Nicotinamide D-ribonucleotide <=> Nicotinate D-ribonucleotide. Nicotinamide D-ribonucleotide + H2O <=> Nicotinate D-ribonucleotide + Ammonia (R02322, EC 3.5.1.42). Catalysed by nicotinamide-nucleotide amidase: AcetOri_orf00440.
* (R)-Lactaldehyde <=> Methylglyoxal. (R)-Lactaldehyde + NAD+ <=> Methylglyoxal + NADH + H+ (R02527, EC 1.1.1.79). Catalysed by glyoxylate/hydroxypyruvate reductase: AcetOri_orf03933, AcetOri_orf04202.
* (R)-S-Lactoylglutathione <=> Methylglyoxal. (R)-S-Lactoylglutathione <=> Glutathione + Methylglyoxal (R02530, EC 4.4.1.5). Catalysed by lactoylglutathione lyase: AcetOri_orf01719, AcetOri_orf03476.
* beta-D-Fructose 6-phosphate <=> alpha-D-Glucose 6-phosphate. alpha-D-Glucose 6-phosphate <=> beta-D-Fructose 6-phosphate (R02740, EC 5.3.1.9). Catalysed by transaldolase / glucose-6-phosphate isomerase: AcetOri_orf01936.
* 3-Oxoacyl-[acyl-carrier protein] <=> (3R)-3-Hydroxyacyl-[acyl-carrier protein]. (3R)-3-Hydroxyacyl-[acyl-carrier protein] + NADP+ <=> 3-Oxoacyl-[acyl-carrier protein] + NADPH + H+ (R02767, EC 1.1.1.100). Catalysed by 3-oxoacyl-[acyl-carrier protein] reductase: AcetOri_orf00388, AcetOri_orf02556, AcetOri_orf04017.
* (3R)-3-Hydroxyacyl-[acyl-carrier protein] <=> trans-2,3-Dehydroacyl-[acyl-carrier protein]. (3R)-3-Hydroxyacyl-[acyl-carrier protein] <=> trans-2,3-Dehydroacyl-[acyl-carrier protein] + H2O (R10208, EC 4.2.1.59). Catalysed by 3-hydroxyacyl-[acyl-carrier-protein] dehydratase: AcetOri_orf01728.
* UDP-N-acetylmuramoyl-L-alanine <=> UDP-N-acetylmuramoyl-L-alanyl-D-glutamate. ATP + UDP-N-acetylmuramoyl-L-alanine + D-Glutamate <=> ADP + Orthophosphate + UDP-N-acetylmuramoyl-L-alanyl-D-glutamate (R02783, EC 6.3.2.9). Catalysed by UDP-N-acetylmuramoylalanine--D-glutamate ligase: AcetOri_orf04698.
* UDP-N-acetylmuramoyl-L-alanyl-gamma-D-glutamyl-L-lysine <=> UDPMurNAc(oyl-L-Ala-D-gamma-Glu-L-Lys-D-Ala-D-Ala). ATP + UDP-N-acetylmuramoyl-L-alanyl-gamma-D-glutamyl-L-lysine + D-Alanyl-D-alanine <=> ADP + Orthophosphate + UDPMurNAc(oyl-L-Ala-D-gamma-Glu-L-Lys-D-Ala-D-Ala) (R04573, EC 6.3.2.10). Catalysed by UDP-N-acetylmuramoyl-tripeptide--D-alanyl-D-alanine ligase: AcetOri_orf04700.
* UDPMurNAc(oyl-L-Ala-D-gamma-Glu-L-Lys-D-Ala-D-Ala) <=> MurAc(oyl-L-Ala-D-gamma-Glu-L-Lys-D-Ala-D-Ala)-diphospho-undecaprenol. UDPMurNAc(oyl-L-Ala-D-gamma-Glu-L-Lys-D-Ala-D-Ala) + di-trans,poly-cis-Undecaprenyl phosphate <=> UMP + MurAc(oyl-L-Ala-D-gamma-Glu-L-Lys-D-Ala-D-Ala)-diphospho-undecaprenol (R05629, EC 2.7.8.13). Catalysed by phospho-N-acetylmuramoyl-pentapeptide-transferase: AcetOri_orf04699.
* MurAc(oyl-L-Ala-D-gamma-Glu-L-Lys-D-Ala-D-Ala)-diphospho-undecaprenol <=> Undecaprenyl-diphospho-N-acetylmuramoyl-(N-acetylglucosamine)-L-alanyl-gamma-D-glutamyl-L-lysyl-D-alanyl-D-alanine. MurAc(oyl-L-Ala-D-gamma-Glu-L-Lys-D-Ala-D-Ala)-diphospho-undecaprenol + UDP-N-acetyl-alpha-D-glucosamine <=> Undecaprenyl-diphospho-N-acetylmuramoyl-(N-acetylglucosamine)-L-alanyl-gamma-D-glutamyl-L-lysyl-D-alanyl-D-alanine + UDP (R05662, EC 2.4.1.227). Catalysed by UDP-N-acetylglucosamine--N-acetylmuramyl-(pentapeptide) pyrophosphoryl-undecaprenol N-acetylglucosamine transferase: AcetOri_orf04695.
* XTP <=> Xanthosine 5'-phosphate. XTP + H2O <=> Xanthosine 5'-phosphate + Diphosphate (R02720, EC 3.6.1.66). Catalysed by XTP/dITP diphosphohydrolase: AcetOri_orf03148.
* 5-Hydroxyindoleacetaldehyde <=> Serotonin. Serotonin + H2O + Oxygen <=> 5-Hydroxyindoleacetaldehyde + Ammonia + Hydrogen peroxide (R02908, EC 1.4.3.4). Catalysed by monoamine oxidase: AcetOri_orf02412.
* Pantetheine <=> Pantetheine 4'-phosphate. ATP + Pantetheine <=> ADP + Pantetheine 4'-phosphate (R02971, EC 2.7.1.33). Catalysed by type III pantothenate kinase: AcetOri_orf01002.
* UDP-N-acetylmuramoyl-L-alanine <=> UDP-N-acetylmuramate. ATP + UDP-N-acetylmuramate + L-Alanine <=> ADP + Orthophosphate + UDP-N-acetylmuramoyl-L-alanine (R03193, EC 6.3.2.8). Catalysed by UDP-N-acetylmuramate--alanine ligase: AcetOri_orf04694.
* 2',3'-Cyclic AMP <=> 3'-AMP. 2',3'-Cyclic AMP + H2O <=> 3'-AMP (R03537, EC 3.1.4.16). Catalysed by 2',3'-cyclic-nucleotide 2'-phosphodiesterase: AcetOri_orf02283.
* 2',3'-Cyclic UMP <=> 3'-UMP. 2',3'-Cyclic UMP + H2O <=> 3'-UMP (R03538, EC 3.1.4.16). Catalysed by 2',3'-cyclic-nucleotide 2'-phosphodiesterase: AcetOri_orf02283.
* Carbamate <=> Carbamoyl phosphate. ATP + Carbamate <=> ADP + Carbamoyl phosphate (R01395, EC 6.3.5.5). Catalysed by carbamoyl-phosphate synthase large subunit: AcetOri_orf00790; carbamoyl-phosphate synthase small subunit: AcetOri_orf00787.
* L-Selenocysteine <=> L-Alanine + Hydrogen selenide. L-Selenocysteine + Reduced acceptor <=> Hydrogen selenide + L-Alanine + Acceptor (R03599, EC 4.4.1.16). Catalysed by cysteine desulfurase / selenocysteine lyase: AcetOri_orf01050, AcetOri_orf04274.
* Aminoacetone <=> Methylglyoxal. Aminoacetone + H2O + Oxygen <=> Methylglyoxal + Ammonia + Hydrogen peroxide (R02529, EC 1.4.3.4). Catalysed by monoamine oxidase: AcetOri_orf02412.
* Phylloquinone <=> Phylloquinol. Phylloquinone + NADH + H+ <=> Phylloquinol + NAD+ (R03816, EC 1.6.5.2). Catalysed by NAD(P)H dehydrogenase (quinone): AcetOri_orf01391.
* Glutaminyl-tRNA <=> L-Glutamyl-tRNA(Gln). Glutaminyl-tRNA + L-Glutamate + Orthophosphate + ADP <=> L-Glutamyl-tRNA(Gln) + L-Glutamine + ATP + H2O (R03905, EC 6.3.5.7). Catalysed by aspartyl-tRNA(Asn)/glutamyl-tRNA(Gln) amidotransferase subunit A: AcetOri_orf01890, AcetOri_orf02523.
* 2',3'-Cyclic CMP <=> 3'-CMP. 2',3'-Cyclic CMP + H2O <=> 3'-CMP (R03929, EC 3.1.4.16). Catalysed by 2',3'-cyclic-nucleotide 2'-phosphodiesterase: AcetOri_orf02283.
* Globoside <=> alpha-D-Galactosyl-(1->4)-beta-D-galactosyl-(1->4)-beta-D-glucosyl-(1<->1)-ceramide. alpha-D-Galactosyl-(1->4)-beta-D-galactosyl-(1->4)-beta-D-glucosyl-(1<->1)-ceramide + N-Acetyl-D-galactosamine <=> Globoside + H2O (R04184, EC 3.2.1.52). Catalysed by hexosaminidase: AcetOri_orf04186.
* O-1-Alk-1-enyl-2-acyl-sn-glycero-3-phosphoethanolamine <=> 1-Alkenyl-2-acylglycerol. O-1-Alk-1-enyl-2-acyl-sn-glycero-3-phosphoethanolamine + H2O <=> 1-Alkenyl-2-acylglycerol + Ethanolamine phosphate (R07381, EC 3.1.4.3). Catalysed by phospholipase C: AcetOri_orf01897, AcetOri_orf03899, AcetOri_orf04800.
* N-Acetyl-D-galactosaminyl-(N-acetylneuraminyl)-D-galactosyl-D-glucosylceramide <=> GM3. N-Acetyl-D-galactosaminyl-(N-acetylneuraminyl)-D-galactosyl-D-glucosylceramide + H2O <=> GM3 + N-Acetyl-D-galactosamine (R04586, EC 3.2.1.52). Catalysed by hexosaminidase: AcetOri_orf04186.
* Phenylpropanoate <=> cis-3-(Carboxy-ethyl)-3,5-cyclo-hexadiene-1,2-diol. Phenylpropanoate + Oxygen + NADH + H+ <=> cis-3-(Carboxy-ethyl)-3,5-cyclo-hexadiene-1,2-diol + NAD+ (R06782, EC 1.14.12.19). Catalysed by 3-phenylpropionate/trans-cinnamate dioxygenase ferredoxin reductase component: AcetOri_orf04230.
* 5-Hydroxykynurenamine <=> 4,6-Dihydroxyquinoline. 5-Hydroxykynurenamine + H2O + Oxygen <=> 4,6-Dihydroxyquinoline + Ammonia + Hydrogen peroxide + H2O (R04908, EC 1.4.3.4). Catalysed by monoamine oxidase: AcetOri_orf02412.
* 5-Hydroxykynurenamine <=> 5-Hydroxykynurenine. 5-Hydroxykynurenamine + CO2 <=> 5-Hydroxykynurenine (R04909, EC 4.1.1.28). Catalysed by aromatic-L-amino-acid/L-tryptophan decarboxylase: AcetOri_orf00274.
* L-Selenocystathionine <=> Selenohomocysteine. L-Selenocystathionine + H2O <=> Selenohomocysteine + Ammonia + Pyruvate (R04941, EC 4.4.1.13). Catalysed by cysteine-S-conjugate beta-lyase: AcetOri_orf00413.
* Selenohomocysteine <=> L-Selenomethionine. Selenohomocysteine + 5-Methyltetrahydropteroyltri-L-glutamate <=> L-Selenomethionine + Tetrahydropteroyltri-L-glutamate (R09365, EC 2.1.1.13, 2.1.1.14). Catalysed by 5-methyltetrahydrofolate--homocysteine methyltransferase: AcetOri_orf03512; 5-methyltetrahydropteroyltriglutamate--homocysteine methyltransferase: AcetOri_orf04819.
* L-Selenomethionine <=> Selenomethionyl-tRNA(Met). ATP + L-Selenomethionine + tRNA(Met) <=> AMP + Diphosphate + Selenomethionyl-tRNA(Met) (R04773, EC 6.1.1.10). Catalysed by methionyl-tRNA synthetase: AcetOri_orf00333.
* GA2 <=> Lactosylceramide. GA2 + H2O <=> Lactosylceramide + N-Acetyl-D-galactosamine (R03492, EC 3.2.1.52). Catalysed by hexosaminidase: AcetOri_orf04186.
* 2',3'-Cyclic GMP <=> Guanosine 3'-phosphate. 2',3'-Cyclic GMP + H2O <=> Guanosine 3'-phosphate (R05135, EC 3.1.4.16). Catalysed by 2',3'-cyclic-nucleotide 2'-phosphodiesterase: AcetOri_orf02283.
* trans-3-Chloroallyl aldehyde <=> trans-3-Chloro-2-propene-1-ol. trans-3-Chloro-2-propene-1-ol + NAD+ <=> trans-3-Chloroallyl aldehyde + NADH + H+ (R05233, EC 1.1.1.1). Catalysed by S-(hydroxymethyl)glutathione dehydrogenase / alcohol dehydrogenase: AcetOri_orf03317.
* cis-3-Chloroallyl aldehyde <=> cis-3-Chloro-2-propene-1-ol. cis-3-Chloro-2-propene-1-ol + NAD+ <=> cis-3-Chloroallyl aldehyde + NADH + H+ (R05234, EC 1.1.1.1). Catalysed by S-(hydroxymethyl)glutathione dehydrogenase / alcohol dehydrogenase: AcetOri_orf03317.
* cis-2-Chloro-4-carboxymethylenebut-2-en-1,4-olide <=> 2-Chloromaleylacetate. cis-2-Chloro-4-carboxymethylenebut-2-en-1,4-olide + H2O <=> 2-Chloromaleylacetate (R05511, EC 3.1.1.45). Catalysed by carboxymethylenebutenolidase: AcetOri_orf01284.
* Cobalt-precorrin 3 <=> Cobalt-precorrin 4. Cobalt-precorrin 3 + S-Adenosyl-L-methionine <=> Cobalt-precorrin 4 + S-Adenosyl-L-homocysteine (R05809, EC 2.1.1.131). Catalysed by precorrin-3B C17-methyltransferase / cobalt-factor III methyltransferase: AcetOri_orf04581.
* L-Allothreonine <=> Glycine. L-Allothreonine <=> Glycine + Acetaldehyde (R06171, EC 4.1.2.48). Catalysed by threonine aldolase: AcetOri_orf02108.
* 4-Fluoromuconolactone <=> 2-Maleylacetate. 4-Fluoromuconolactone + H2O <=> 2-Maleylacetate + Hydrofluoric acid (R08121, EC 3.1.1.45). Catalysed by carboxymethylenebutenolidase: AcetOri_orf01284.
* Ethanol <=> Acetaldehyde. Ethanol + Ubiquinone <=> Acetaldehyde + Ubiquinol (R09479, EC 1.1.5.5). Catalysed by alcohol dehydrogenase (quinone), dehydrogenase subunit: AcetOri_orf03230; alcohol dehydrogenase (quinone), cytochrome c subunit: AcetOri_orf03228, AcetOri_orf03917.
* L-Allothreonine <=> L-2-Amino-3-oxobutanoic acid. L-Allothreonine + NADP+ <=> L-2-Amino-3-oxobutanoic acid + NADPH + H+ (R10851, EC 1.1.1.381). Catalysed by 3-hydroxy acid dehydrogenase / malonic semialdehyde reductase: AcetOri_orf03878.
* (S)-2-Aminobutanoate <=> 2-Oxobutanoate. (S)-2-Aminobutanoate + 2-Oxoglutarate <=> 2-Oxobutanoate + L-Glutamate (R10991, EC 2.6.1.42). Catalysed by branched-chain amino acid aminotransferase: AcetOri_orf01837, AcetOri_orf04596.
* (S)-2-Aminobutanoate <=> gamma-L-Glutamyl-L-2-aminobutyrate. ATP + L-Glutamate + (S)-2-Aminobutanoate <=> ADP + Orthophosphate + gamma-L-Glutamyl-L-2-aminobutyrate (R10993, EC 6.3.2.2). Catalysed by glutamate---cysteine ligase: AcetOri_orf01181.
* gamma-L-Glutamyl-L-2-aminobutyrate <=> Ophthalmate. ATP + gamma-L-Glutamyl-L-2-aminobutyrate + Glycine <=> ADP + Orthophosphate + Ophthalmate (R10994, EC 6.3.2.3). Catalysed by glutathione synthase: AcetOri_orf01097.
* Oxamate <=> Oxalate. Oxamate + H2O <=> Oxalate + Ammonia (R11617, EC 3.5.1.126). Catalysed by oxamate amidohydrolase: AcetOri_orf02537.
* H. pylori KDO2-lipid IVA <=> Stearoyl-KDO2-lipid IVA. Octadecanoyl-[acyl-carrier protein] + H. pylori KDO2-lipid IVA <=> Stearoyl-KDO2-lipid IVA + Acyl-carrier protein (R12193, EC 2.3.1.-). Catalysed by Kdo2-lipid IVA lauroyltransferase/acyltransferase: AcetOri_orf00375.
* Acyl-[acyl-carrier protein] <=> Acyl phosphate. Acyl-[acyl-carrier protein] + Orthophosphate <=> Acyl phosphate + Acyl-carrier protein (R12240, EC 2.3.1.274). Catalysed by phosphate acyltransferase: AcetOri_orf01120.
* Acyl-[acyl-carrier protein] + Malonyl-[acyl-carrier protein] <=> 3-Oxoacyl-[acyl-carrier protein] + CO2 + Acyl-carrier protein (R02768, EC 2.3.1.179, 2.3.1.41). Catalysed by 3-oxoacyl-[acyl-carrier-protein] synthase I: AcetOri_orf02562; 3-oxoacyl-[acyl-carrier-protein] synthase II: AcetOri_orf00384.

## Other genes on the map
* AcetOri_orf01388: ubiquinol-cytochrome c reductase iron-sulfur subunit [K00411; EC 7.1.1.8]
* AcetOri_orf01385: ubiquinol-cytochrome c reductase [K00412]
* AcetOri_orf01408: ubiquinol-cytochrome c reductase [K00412]
* AcetOri_orf01386: ubiquinol-cytochrome c reductase cytochrome c1 [K00413]
* AcetOri_orf01406: ubiquinol-cytochrome c reductase cytochrome c1 [K00413]
* AcetOri_orf03489: ATP synthase F0 subunit beta' [K02109]
* AcetOri_orf03490: ATP synthase F0 subunit beta' [K02109]
* AcetOri_orf03294: ATP synthase subunit alpha [K02111; EC 7.1.2.2, 7.2.2.1]
* AcetOri_orf03296: ATP synthase subunit beta [K02112; EC 7.1.2.2, 7.2.2.1]
* AcetOri_orf03292: ATP synthase F0F1 subunit delta [K02113]
* AcetOri_orf03298: ATP synthase F1 subunit epsilon [K02114]
* AcetOri_orf03295: F0F1 ATP synthase subunit gamma [K02115]
* AcetOri_orf03488: ATP synthase subunit c [K02128]
* AcetOri_orf01094: cytochrome c oxidase subunit 1 [K02274; EC 7.1.1.9]
* AcetOri_orf03238: cytochrome o ubiquinol oxidase subunit III [K02299]
* AcetOri_orf03239: cytochrome o ubiquinol oxidase subunit IV [K02300]
* AcetOri_orf04704: cell division protein FtsI [K03587; EC 3.4.16.4]
* AcetOri_orf03673: pyridine nucleotide-disulfide oxidoreductase [K03885; EC 1.6.5.9]
* AcetOri_orf04024: pyridine nucleotide-disulfide oxidoreductase [K03885; EC 1.6.5.9]
* AcetOri_orf03156: penicillin-binding protein [K05366; EC 2.4.99.28, 3.4.16.4]
* AcetOri_orf03185: penicillin-binding protein 2 [K05515; EC 3.4.16.4]
* AcetOri_orf00330: D-alanyl-D-alanine carboxypeptidase [K07258; EC 3.4.16.4]
* AcetOri_orf00408: cytochrome c [K08738]

## Modules complete in this genome
* Valine/isoleucine biosynthesis, pyruvate => valine / 2-oxobutanoate => isoleucine (M00019)
* Serine biosynthesis, glycerate-3P => serine (M00020)
* Cysteine biosynthesis, serine => cysteine (M00021)
* Shikimate pathway, phosphoenolpyruvate + erythrose-4P => chorismate (M00022)
* Tryptophan biosynthesis, chorismate => tryptophan (M00023)
* Ornithine biosynthesis, glutamate => ornithine (M00028)
* Pyrimidine degradation, uracil => beta-alanine, thymine => 3-aminoisobutanoate (M00046)
* De novo purine biosynthesis, PRPP + glutamine => IMP (M00048)
* Adenine ribonucleotide biosynthesis, IMP => ADP,ATP (M00049)
* Guanine ribonucleotide biosynthesis, IMP => GDP,GTP (M00050)
* Pyrimidine ribonucleotide biosynthesis, UMP => UDP/UTP,CDP/CTP (M00052)
* Polyamine biosynthesis, arginine => ornithine => putrescine (M00134)
* Deoxyribonucleotide biosynthesis, ADP/GDP/CDP/UDP => dATP/dGTP/dCTP/dUTP (M00053)
* NADH:quinone oxidoreductase, prokaryotes (M00144)
* Succinate dehydrogenase, prokaryotes (M00149)
* Citrate cycle, first carbon oxidation, oxaloacetate => 2-oxoglutarate (M00010)
* Citrate cycle, second carbon oxidation, 2-oxoglutarate => oxaloacetate (M00011)
* Glycolysis, core module involving three-carbon compounds (M00002)
* Gluconeogenesis, oxaloacetate => fructose-6P (M00003)
* PRPP biosynthesis, ribose-5P => PRPP (M00005)
* Pentose phosphate pathway, oxidative phase, glucose-6P => ribulose-5P (M00006)
* Glutathione biosynthesis, glutamate => glutathione (M00118)
* Pentose phosphate pathway, non-oxidative phase, fructose-6P => ribose-5P (M00007)
* Citrate cycle (TCA cycle, Krebs cycle) (M00009)
* Proline biosynthesis, glutamate => proline (M00015)
* Lysine biosynthesis, succinyl-DAP pathway, aspartate => lysine (M00016)
* Threonine biosynthesis, aspartate => homoserine => threonine (M00018)
* Coenzyme A biosynthesis, pantothenate => CoA (M00120)
* Cobalamin biosynthesis, cobyrinate a,c-diamide => cobalamin (M00122)
* Biotin biosynthesis, pimeloyl-ACP/CoA => biotin (M00123)
* Assimilatory sulfate reduction, sulfate => H2S (M00176)
* Cytochrome bc1 complex respiratory unit (M00151)
* Glycine cleavage system (M00621)
* Cytochrome o ubiquinol oxidase (M00417)
* Isoleucine biosynthesis, threonine => 2-oxobutanoate => isoleucine (M00570)
* Pimeloyl-ACP biosynthesis, BioC-BioH pathway, malonyl-ACP => pimeloyl-ACP (M00572)
* Phosphate acetyltransferase-acetate kinase pathway, acetyl-CoA => acetate (M00579)
* Leucine biosynthesis, 2-oxoisovalerate => 2-oxoisocaproate (M00432)
* Fatty acid biosynthesis, initiation (M00082)
* Fatty acid biosynthesis, elongation (M00083)
* Pyruvate oxidation, pyruvate => acetyl-CoA (M00307)
* Phosphatidylcholine (PC) biosynthesis, PE => PC (M00091)
* Phosphatidylethanolamine (PE) biosynthesis, PA => PS => PE (M00093)
* CAM (Crassulacean acid metabolism), light (M00169)
* Arginine biosynthesis, ornithine => arginine (M00844)
* dTDP-L-Rha biosynthesis, Glc-1P => dTDP-L-Rha (M00793)
* Lipoic acid biosynthesis, plants and bacteria, octanoyl-ACP => dihydrolipoyl-E2/H (M00881)
* Molybdenum cofactor biosynthesis, GTP => molybdenum cofactor (M00880)
* Pyrimidine deoxyribonucleotide biosynthesis, UDP => dTTP (M00938)
* Proline degradation, proline => glutamate (M00970)
* UDP-GlcNAc biosynthesis, prokaryotes, Fru-6P => UDP-GlcNAc (M00909)
* UDP-MurNAc biosynthesis, Fru-6P => UDP-MurNAc (M00995)
* PreQ1 biosynthesis, GTP => 7-Aminomethyl-7-deazaguanine (M00988)
* UDP-GlcA/GalA biosynthesis, UDP-Glc => UDP-GlcA => UDP-GalA (M00999)
* Methylcitrate cycle (M00982)
* GDP-Man biosynthesis, Fru-6P => GDP-Man (M01000)

## Related pathways
* Glycolysis / Gluconeogenesis; Citrate cycle (TCA cycle); Pentose phosphate pathway; Pentose and glucuronate interconversions; Fructose and mannose metabolism; Galactose metabolism; Ascorbate and aldarate metabolism; Fatty acid biosynthesis; Fatty acid degradation; Mycolic acid biosynthesis; Ubiquinone and other terpenoid-quinone biosynthesis; Oxidative phosphorylation; Arginine biosynthesis; Purine metabolism; Pyrimidine metabolism; Alanine, aspartate and glutamate metabolism; Glycine, serine and threonine metabolism; Monobactam biosynthesis; Cysteine and methionine metabolism; Valine, leucine and isoleucine degradation; Valine, leucine and isoleucine biosynthesis; Lysine biosynthesis; Lysine degradation; Arginine and proline metabolism; Carbapenem biosynthesis; Histidine metabolism; Tyrosine metabolism; Phenylalanine metabolism; Chlorocyclohexane and chlorobenzene degradation; Fluorobenzoate degradation; Tryptophan metabolism; Phenylalanine, tyrosine and tryptophan biosynthesis; Novobiocin biosynthesis; beta-Alanine metabolism; Taurine and hypotaurine metabolism; Selenocompound metabolism; Cyanoamino acid metabolism; D-Amino acid metabolism; Glutathione metabolism; Starch and sucrose metabolism; Other glycan degradation; Amino sugar and nucleotide sugar metabolism; Streptomycin biosynthesis; Polyketide sugar unit biosynthesis; Acarbose and validamycin biosynthesis; Lipopolysaccharide biosynthesis; O-Antigen nucleotide sugar biosynthesis; Exopolysaccharide biosynthesis; Peptidoglycan biosynthesis; Teichoic acid biosynthesis; Glycerolipid metabolism; Inositol phosphate metabolism; Glycerophospholipid metabolism; Sphingolipid metabolism; Pyruvate metabolism; Toluene degradation; Chloroalkane and chloroalkene degradation; Naphthalene degradation; Glyoxylate and dicarboxylate metabolism; Nitrotoluene degradation; Propanoate metabolism; Butanoate metabolism; C5-Branched dibasic acid metabolism; One carbon pool by folate; Methane metabolism; Carbon fixation by Calvin cycle; Other carbon fixation pathways; Thiamine metabolism; Riboflavin metabolism; Vitamin B6 metabolism; Nicotinate and nicotinamide metabolism; Pantothenate and CoA biosynthesis; Biotin metabolism; Lipoic acid metabolism; Folate biosynthesis; Atrazine degradation; Porphyrin metabolism; Terpenoid backbone biosynthesis; Carotenoid biosynthesis; Sesquiterpenoid and triterpenoid biosynthesis; Nitrogen metabolism; Sulfur metabolism; Biosynthesis of various plant secondary metabolites
